Fatty acid synthesis in Clostridiales bacterium mt11
Subsystem of AGORA2 Clostridiales bacterium mt11, a genome-scale metabolic model of Clostridiales bacterium mt11, version 2.01. It holds 42 reactions and 7 genes.

- 12-methyl-3-hydroxy-tetra-decanoyl-ACP => 12-methyl-trans-tetra-dec-2-enoyl-ACP + H2O in the cytosol. 12-methyl-3-hydroxy-tetra-decanoyl-ACP hydro-lyase (EC 4.2.1.59), encoded by BN2005_RS15350.
- 13-methyl-3-hydroxy-tetra-decanoyl-ACP => 13-methyl-trans-tetra-dec-2-enoyl-ACP + H2O in the cytosol. 13-methyl-3-hydroxy-tetra-decanoyl-ACP hydro-lyase (EC 4.2.1.59), encoded by BN2005_RS15350.
- (R)-3-hydroxy-cis-myristol-7-eoyl-[acyl-carrier protein] => H2O + trans-3-cis-7-myristoleoyl-[acyl-carrier protein] in the cytosol. 3-hydroxyacyl-[acyl-carrier-protein] dehydratase (n-C14:1) (EC 4.2.1.59), encoded by BN2005_RS15350.
- (R)-3-hydroxy-cis-vacc-11-enoyl-[acyl-carrier protein] => H2O + trans-3-cis-11-vacceoyl-[acyl-carrier protein] in the cytosol. 3-hydroxyacyl-[acyl-carrier-protein] dehydratase (n-C18:1) (EC 4.2.1.59), encoded by BN2005_RS15350.
- 6-methyl-3-hydroxy-octanoyl-ACP => 6-methyl-trans-oct-2-enoyl-ACP + H2O in the cytosol. 6-methyl-3-hydroxy-octanoyl-ACP hydro-lyase (EC 4.2.1.59), encoded by BN2005_RS15350.
- 7-methyl-3-hydroxy-octanoyl-ACP => 7-methyl-trans-oct-2-enoyl-ACP + H2O in the cytosol. 7-methyl-3-hydroxy-octanoyl-ACP hydro-lyase (EC 4.2.1.59), encoded by BN2005_RS15350.
- 9-methyl-3-hydroxy-decanoyl-ACP => 9-methyl-trans-dec-2-enoyl-ACP + H2O in the cytosol. 9-methyl-3-hydroxy-decanoyl-ACP hydro-lyase (EC 4.2.1.59), encoded by BN2005_RS15350.
- H+ + NADH + trans-Dec-2-enoyl-[acyl-carrier protein] => Decanoyl-ACP (n-C10:0ACP) + NAD+ in the cytosol. enoyl-[acyl-carrier-protein] reductase (NADH) (n-C10:0) (EC 1.3.1.9), encoded by BN2005_RS15340.
- Decanoyl-ACP (n-C10:0ACP) + H+ + Malonyl-[acyl-carrier protein] => 3-Oxododecanoyl-[acyl-carrier protein] + acyl carrier protein + CO2 in the cytosol. 3-oxoacyl-[acyl-carrier-protein] synthase (n-C12:0) (EC 2.3.1.41), encoded by BN2005_RS15320.
- 3-Oxododecanoyl-[acyl-carrier protein] + H+ + NADPH <=> (R)-3-Hydroxydodecanoyl-[acyl-carrier protein] + NADP+ in the cytosol. 3-oxoacyl-[acyl-carrier-protein] reductase (n-C12:0) (EC 1.1.1.100), encoded by BN2005_RS15330.
- (R)-3-Hydroxydodecanoyl-[acyl-carrier protein] => H2O + trans-Dodec-2-enoyl-[acyl-carrier protein] in the cytosol. 3-hydroxyacyl-[acyl-carrier-protein] dehydratase (n-C12:0) (EC 4.2.1.59), encoded by BN2005_RS15350.
- H+ + NADH + trans-Dodec-2-enoyl-[acyl-carrier protein] => Dodecanoyl-ACP (n-C12:0ACP) + NAD+ in the cytosol. enoyl-[acyl-carrier-protein] reductase (NADH) (n-C12:0) (EC 1.3.1.9), encoded by BN2005_RS15340.
- Dodecanoyl-ACP (n-C12:0ACP) + H+ + Malonyl-[acyl-carrier protein] => 3-Oxotetradecanoyl-[acyl-carrier protein] + acyl carrier protein + CO2 in the cytosol. 3-oxoacyl-[acyl-carrier-protein] synthase (n-C14:0) (EC 2.3.1.41), encoded by BN2005_RS15320.
- 3-Oxotetradecanoyl-[acyl-carrier protein] + H+ + NADPH <=> (R)-3-Hydroxytetradecanoyl-[acyl-carrier protein] + NADP+ in the cytosol. 3-oxoacyl-[acyl-carrier-protein] reductase (n-C14:0) (EC 1.1.1.100), encoded by BN2005_RS15330.
- (R)-3-Hydroxytetradecanoyl-[acyl-carrier protein] => H2O + trans-Tetradec-2-enoyl-[acyl-carrier protein] in the cytosol. 3-hydroxyacyl-[acyl-carrier-protein] dehydratase (n-C14:0) (EC 4.2.1.59), encoded by BN2005_RS15350.
- H+ + NADH + trans-Tetradec-2-enoyl-[acyl-carrier protein] => Myristoyl-ACP (n-C14:0ACP) + NAD+ in the cytosol. enoyl-[acyl-carrier-protein] reductase (NADH) (n-C14:0) (EC 1.3.1.9), encoded by BN2005_RS15340.
- H+ + Malonyl-[acyl-carrier protein] + Myristoyl-ACP (n-C14:0ACP) => 3-Oxohexadecanoyl-[acyl-carrier protein] + acyl carrier protein + CO2 in the cytosol. 3-oxoacyl-[acyl-carrier-protein] synthase (n-C16:0) (EC 2.3.1.41), encoded by BN2005_RS15320.
- 3-Oxohexadecanoyl-[acyl-carrier protein] + H+ + NADPH <=> R-3-hydroxypalmitoyl-[acyl-carrier protein] + NADP+ in the cytosol. 3-oxoacyl-[acyl-carrier-protein] reductase (n-C16:0) (EC 1.1.1.100), encoded by BN2005_RS15330.
- acyl carrier protein + ATP + tetradecenoate (n-C14:1) => AMP + Diphosphate + cis-tetradec-7-enoyl-[acyl-carrier protein] (n-C14:1) in the cytosol. acyl-[acyl-carrier-protein] synthetase  (n-C14:1) (EC 6.2.1.20), encoded by BN2005_RS07690 or BN2005_RS15325.
- acyl carrier protein + ATP + Hexadecenoate (n-C16:1) => AMP + cis-hexadec-9-enoyl-[acyl-carrier protein] (n-C16:1) + Diphosphate in the cytosol. acyl-[acyl-carrier-protein] synthetase  (n-C16:1), encoded by BN2005_RS15325 or BN2005_RS07690.
- acyl carrier protein + ATP + laurate => AMP + Dodecanoyl-ACP (n-C12:0ACP) + Diphosphate in the cytosol. acyl-[acyl-carrier-protein] synthetase  (n-C12:0) (EC 6.2.1.20), encoded by BN2005_RS07690 or BN2005_RS15325.
- acyl carrier protein + ATP + Decanoate (n-C10:0) => AMP + Decanoyl-ACP (n-C10:0ACP) + Diphosphate in the cytosol. acyl-[acyl-carrier-protein] synthetase  (n-C10:0) (EC 6.2.1.20), encoded by BN2005_RS07690 or BN2005_RS15325.
- H+ + NADH + trans-Hexadec-2-enoyl-[acyl-carrier protein] => NAD+ + Palmitoyl-ACP (n-C16:0ACP) in the cytosol. enoyl-[acyl-carrier-protein] reductase (NADH) (n-C16:0) (EC 1.3.1.9), encoded by BN2005_RS15340.
- H+ + Malonyl-[acyl-carrier protein] + Palmitoyl-ACP (n-C16:0ACP) => 3-Oxooctadecanoyl-[acyl-carrier protein] + acyl carrier protein + CO2 in the cytosol. 3-oxoacyl-[acyl-carrier-protein] synthase (n-C18:0) (EC 2.3.1.41), encoded by BN2005_RS15320.
- 3-Oxooctadecanoyl-[acyl-carrier protein] + H+ + NADPH <=> (R)-3-Hydroxyoctadecanoyl-[acyl-carrier protein] + NADP+ in the cytosol. 3-oxoacyl-[acyl-carrier-protein] reductase (n-C18:0) (EC 1.1.1.100), encoded by BN2005_RS15330.
- (R)-3-Hydroxyoctadecanoyl-[acyl-carrier protein] => H2O + trans-octadec-2-enoyl-[acyl-carrier protein] in the cytosol. 3-hydroxyacyl-[acyl-carrier-protein] dehydratase (n-C18:0) (EC 4.2.1.59), encoded by BN2005_RS15350.
- H+ + NADH + trans-octadec-2-enoyl-[acyl-carrier protein] => NAD+ + Octadecanoyl-ACP (n-C18:0ACP) in the cytosol. enoyl-[acyl-carrier-protein] reductase (NADH) (n-C18:0) (EC 1.3.1.9), encoded by BN2005_RS15340.
- (R)-3-hydroxybutanoyl-CoA(4-) <=> crotonoyl-CoA(4-) + H2O in the cytosol. 3-hydroxyacyl-CoA ((R)-3-hydroxybutanoyl-CoA) (EC 4.2.1.55), encoded by BN2005_RS02070.
- Acetyl-ACP + H+ + Malonyl-[acyl-carrier protein] => acyl carrier protein + Acetoacetyl-ACP + CO2 in the cytosol. beta-ketoacyl-ACP synthase (EC 2.3.1.41), encoded by BN2005_RS15320.
- Acetoacetyl-ACP + H+ + NADPH <=> (3R)-3-Hydroxyacyl-[acyl-carrier protein] + NADP+ in the cytosol. 3-oxoacyl-[acyl-carrier-protein] reductase (n-C4:0) (EC 1.1.1.100), encoded by BN2005_RS15330.
- (3R)-3-Hydroxyacyl-[acyl-carrier protein] => But-2-enoyl-[acyl-carrier protein] + H2O in the cytosol. 3-hydroxyacyl-[acyl-carrier-protein] dehydratase (n-C4:0) (EC 4.2.1.59), encoded by BN2005_RS15350.
- But-2-enoyl-[acyl-carrier protein] + H+ + NADH => Butyryl-ACP (n-C4:0ACP) + NAD+ in the cytosol. enoyl-[acyl-carrier-protein] reductase (NADH) (n-C4:0) (EC 1.3.1.9), encoded by BN2005_RS15340.
- Butyryl-ACP (n-C4:0ACP) + H+ + Malonyl-[acyl-carrier protein] => 3-Oxohexanoyl-[acyl-carrier protein] + acyl carrier protein + CO2 in the cytosol. 3-oxoacyl-[acyl-carrier-protein] synthase (n-C6:0) (EC 2.3.1.41), encoded by BN2005_RS15320.
- 3-Oxohexanoyl-[acyl-carrier protein] + H+ + NADPH <=> (R)-3-Hydroxyhexanoyl-[acyl-carrier protein] + NADP+ in the cytosol. 3-oxoacyl-[acyl-carrier-protein] reductase (n-C6:0) (EC 1.1.1.100), encoded by BN2005_RS15330.
- (R)-3-Hydroxyhexanoyl-[acyl-carrier protein] => H2O + trans-Hex-2-enoyl-[acyl-carrier protein] in the cytosol. 3-hydroxyacyl-[acyl-carrier-protein] dehydratase (n-C6:0) (EC 4.2.1.59), encoded by BN2005_RS15350.
- H+ + NADH + trans-Hex-2-enoyl-[acyl-carrier protein] => Hexanoyl-ACP (n-C6:0ACP) + NAD+ in the cytosol. enoyl-[acyl-carrier-protein] reductase (NADH) (n-C6:0) (EC 1.3.1.9), encoded by BN2005_RS15340.
- H+ + Hexanoyl-ACP (n-C6:0ACP) + Malonyl-[acyl-carrier protein] => 3-Oxooctanoyl-[acyl-carrier protein] + acyl carrier protein + CO2 in the cytosol. 3-oxoacyl-[acyl-carrier-protein] synthase (n-C8:0) (EC 2.3.1.41), encoded by BN2005_RS15320.
- 3-Oxooctanoyl-[acyl-carrier protein] + H+ + NADPH <=> (R)-3-Hydroxyoctanoyl-[acyl-carrier protein] + NADP+ in the cytosol. 3-oxoacyl-[acyl-carrier-protein] reductase (n-C8:0) (EC 1.1.1.100), encoded by BN2005_RS15330.
- (R)-3-Hydroxyoctanoyl-[acyl-carrier protein] => H2O + trans-Oct-2-enoyl-[acyl-carrier protein] in the cytosol. 3-hydroxyacyl-[acyl-carrier-protein] dehydratase (n-C8:0) (EC 4.2.1.59), encoded by BN2005_RS15350.
- H+ + NADH + trans-Oct-2-enoyl-[acyl-carrier protein] => NAD+ + Octanoyl-ACP (n-C8:0ACP) in the cytosol. enoyl-[acyl-carrier-protein] reductase (NADH) (n-C8:0) (EC 1.3.1.9), encoded by BN2005_RS15340.
- H+ + Malonyl-[acyl-carrier protein] + Octanoyl-ACP (n-C8:0ACP) => 3-Oxodecanoyl-[acyl-carrier protein] + acyl carrier protein + CO2 in the cytosol. 3-oxoacyl-[acyl-carrier-protein] synthase (n-C10:0) (EC 2.3.1.41), encoded by BN2005_RS15320.
- 3-Oxodecanoyl-[acyl-carrier protein] + H+ + NADPH <=> (R)-3-Hydroxydecanoyl-[acyl-carrier protein] + NADP+ in the cytosol. 3-oxoacyl-[acyl-carrier-protein] reductase (n-C10:0) (EC 1.1.1.100), encoded by BN2005_RS15330.